Exchange/demand reaction in Salmonella enterica subsp enterica serovar Enteritidis str CHS4
Subsystem of AGORA2 Salmonella enterica subsp enterica serovar Enteritidis str CHS4, a genome-scale metabolic model of Salmonella enterica subsp enterica serovar Enteritidis str CHS4, version 2.01. It holds 218 reactions and 111 genes.

1. Demand for ATP, Cytosolic (DM_atp_c_)
   ATP + H2O → ADP + H+ + phosphate  (cytosol)

2. DNA replication (dreplication)
   → DNA replication  (cytosol)
   Genes: SEEECHS4_RS28230 and unknown gene and SEEECHS4_RS28995 and SEEECHS4_RS27010 and SEEECHS4_RS24540 and unknown gene and SEEECHS4_RS25470 and (WP_000918865.1 or SEEECHS4_RS35805) and unknown genes and SEEECHS4_RS27515 and (SEEECHS4_RS26410 or WP_001281271.1) and (SEEECHS4_RS46075 or WP_000513597.1) and SEEECHS4_RS39130 and SEEECHS4_RS31565 and unknown genes and SEEECHS4_RS35625 and (SEEECHS4_RS25465 or WP_000059095.1) and (WP_000072047.1 or SEEECHS4_RS25480) and SEEECHS4_RS36965 and SEEECHS4_RS35660

3. Protein biosynthesis (pbiosynthesis)
   → Protein biosynthesis  (cytosol)
   Genes: SEEECHS4_RS33885 and SEEECHS4_RS39300 and SEEECHS4_RS32435 and SEEECHS4_RS45265 and (WP_001285173.1 or SEEECHS4_RS39375) and SEEECHS4_RS37505 and SEEECHS4_RS25605 and SEEECHS4_RS41800 and SEEECHS4_RS24140 and SEEECHS4_RS40670 and SEEECHS4_RS39270 and unknown gene and SEEECHS4_RS30165 and unknown gene and SEEECHS4_RS43335 and SEEECHS4_RS32445 and SEEECHS4_RS27645 and SEEECHS4_RS24155 and SEEECHS4_RS40065 and SEEECHS4_RS43325 and SEEECHS4_RS39260 and (SEEECHS4_RS42835 or SEEECHS4_RS30325) and SEEECHS4_RS39290 and SEEECHS4_RS40085 and SEEECHS4_RS24465 and SEEECHS4_RS39305 and unknown gene and SEEECHS4_RS31195 and SEEECHS4_RS39210 and SEEECHS4_RS24565 and SEEECHS4_RS40710 and SEEECHS4_RS39295 and SEEECHS4_RS36250 and SEEECHS4_RS37490 and SEEECHS4_RS39220 and SEEECHS4_RS28220 and SEEECHS4_RS27565 and SEEECHS4_RS39285 and SEEECHS4_RS41795 and SEEECHS4_RS30160 and SEEECHS4_RS36450 and SEEECHS4_RS25185 and SEEECHS4_RS40070 and SEEECHS4_RS39215 and SEEECHS4_RS34960 and SEEECHS4_RS37710 and SEEECHS4_RS39320 and SEEECHS4_RS40080 and SEEECHS4_RS36140 and SEEECHS4_RS39250 and SEEECHS4_RS39275 and SEEECHS4_RS39240 and (SEEECHS4_RS29070 or SEEECHS4_RS0123235) and SEEECHS4_RS39280 and SEEECHS4_RS39230 and SEEECHS4_RS35800 and SEEECHS4_RS43320 and (SEEECHS4_RS39315 or SEEECHS4_RS29065) and unknown gene and SEEECHS4_RS40075 and SEEECHS4_RS28735 and SEEECHS4_RS39255 and SEEECHS4_RS39225 and SEEECHS4_RS43015 and SEEECHS4_RS39330 and SEEECHS4_RS32440 and SEEECHS4_RS39245 and SEEECHS4_RS36455 and SEEECHS4_RS25780 and SEEECHS4_RS39325 and SEEECHS4_RS39205 and SEEECHS4_RS0122940 and SEEECHS4_RS31200 and SEEECHS4_RS39265 and SEEECHS4_RS39340 and SEEECHS4_RS39235 and SEEECHS4_RS36245

4. RNA transcription (rtranscription)
   → RNA transcription  (cytosol)
   Genes: SEEECHS4_RS32430 and unknown gene and SEEECHS4_RS35775 and SEEECHS4_RS37500 and unknown gene and SEEECHS4_RS32425 and (WP_001120159.1 or SEEECHS4_RS35810) and SEEECHS4_RS38815 and unknown gene and (WP_001031038.1 or SEEECHS4_RS36160) and SEEECHS4_RS27850 and (SEEECHS4_RS25460 or WP_000239725.1) and SEEECHS4_RS39335

Boundary reactions, cytosol, leaves the system: 4-Hydroxy-benzyl alcohol; 5-deoxyribose; 5-Methylthio-D-ribose; S-Adenosyl-4-methylthio-2-oxobutanoate; Hydroquinone; Sodium; Biotin; 5-Deoxyadenosine; [ThiS protein].

Boundary reactions, cytosol, both ways: 4,5-dihydroxy-2,3-pentanedione; Produced biomass; Peptidoglycan polymer (n-1 subunits); 5,6-Dimethylbenzimidazole; Sulfur; Thiocarboxy-[ThiS protein].

Boundary reactions, extracellular space, both ways: (S)-propane-1,2-diol; 1,5-Diaminopentane; 2-Dehydro-3-deoxy-D-gluconate; 2-Demethylmenaquinone 8; (3,4-dihydroxyphenyl)acetate; L-dopa; 3-Hydroxyphenylacetate; 4-Aminobutanoate; (4-hydroxyphenyl)acetaldehyde; 5-Aminosalicylic Acid (Mesalamine); 5-Fluorouracil; 7-Aminoclonazepam; chenodeoxycholate; Acetate; N-Acetyl-5-Aminosalicylic Acid; Acetaldehyde; N-acetyl-D-glucosamine; N-Acetylisoniazid; N-acetylneuraminate; Adenine; Adenosylcobalamin; 2-Oxoglutarate; D-alanine; L-alanine; L-alanyl-L-aspartate; L-alanyl-L-glutamine; L-alanyl-L-glutamate; L-alanylglycine; L-alanyl-L-histidine; L-alanyl-L-leucine; L-alanyl-L-threonine; Allantoin; 7-Amino Nitrozepam; D-Arabinose; L-arabinose; Arabinotriose; Arbutin; L-arginine; L-aspartate; (R)-3-hydroxybutyrate; benzoate; Benzamide; calcium(2+); Cob(I)alamin; Cob(II)alamin; Cadmium; L-cysteinylglycine; Chloramphenicol; Cholate; Citrate; Chloride; Carbon dioxide; Co2+; L-Carnitine; cytosine; crotonobetaine; Cu2+; L-cysteine; Clonazepam; deoxycholic acid; Gemcitabine; 2,2-Difluorodeoxyuridine; glycochenodeoxycholate; Dimethyl sulfide; Dimethyl sulfoxide; Dopamine; 2-deoxy-D-ribose; Ethanolamine; Ethanol; 5-Fluorocytosine; Fe2+; Fe3+; Ferrichrome; Formate; D-Fructose; L-Fucose 1-phosphate; L-fucose; Fumarate; D-Glucose 6-phosphate; D-Galactose; D-Galactarate; D-Galactonate; galactitol; D-Galacturonate; D-Glucosamine; gamma-butyrobetaine; glycolaldehyde; glycocholate; D-glucose; D-gluconate; D-glucarate(2-); D-glucuronate; L-glutamine; L-glutamate; Glycine; Glycyl-L-asparagine; Glycyl-L-aspartate; glycine betaine; Glycerol; Glycerol 3-phosphate; Gly-Cys; Glycyl-L-glutamine; Glycyl-L-glutamate; Glycylleucine; Glycyl-L-methionine; Glycylphenylalanine; Glycylproline; Glycyl-L-tyrosine; proton; Water; Hydrogen sulfide; Hexadecanoate (n-C16:0); Hg2+; L-histidine; Hypoxanthine; L-Idonate; L-isoleucine; Isoniazid; potassium; D-lactate; L-lactate; L-leucine; L-lysine; L-malate; Maltose; Maltohexaose; maltotriose; D-Mannose; D-Mannose 6-phosphate; mannotriose (beta-1,4); Melibiose; methanol; D-Methionine; L-methionine; L-methionyl-L-alanine; L-methionine-R-sulfoxide; L-Methionine Sulfoxide; magnesium; Mn2+; D-Mannitol; Menaquinone 8; Sodium; Nitrosochloramphenicol; Ammonium; nickel; NMN; Nitrite; Nitrate; Nitrazepam, Benzalin, Neozepam; O2.

Boundary reactions, extracellular space, both ways: Oxaloacetate; octadecanoate (n-C18:0); Ornithine; oxalate(2-); Lead; p-Cresol; L-phenylalanine; Protoheme; hydrogenphosphate; Pimelate; (R)-Pantothenate; Propionate; Diphosphate; Phenylpropanoate; L-proline; Putrescine; Pyruvate; D-ribose; L-Rhamnose; Salicin; D-glucitol; selenate; selenite; D-serine; L-serine; Siroheme; sulfate; Spermidine; Succinate; Sucrose; Taurine; taurocholate; taurochenodeoxycholate; Taurodeoxycholic acid; Thiamin; L-threonine; trimethylamine; Trimethylamine N-oxide; Trehalose; L-tryptophan; thiosulfate(2-); tetradecanoate (n-C14:0); L-tyrosine; uracil; L-valine; Xanthine; xanthosine; aldehydo-D-xylose; Zinc.